Pathway: Taurine and hypotaurine metabolism - Bacillus velezensis FZB42
KEGG pathway bay00430
Organism: Bacillus velezensis FZB42 (Prokaryotes > Bacteria > Bacilli > Bacillus)
The steps and any description are KEGG's general ones. This genome's genes are matched to them by orthology.
Class: Metabolism > Metabolism of other amino acids

Phosphate acetyltransferase-acetate kinase pathway, acetyl-CoA => acetate (module M00579, complete in this genome)
1) Acetyl-CoA <=> Acetyl phosphate. Acetyl-CoA + Orthophosphate <=> CoA + Acetyl phosphate (R00230, EC 2.3.1.8). Catalysed by phosphate acetyltransferase: pta (RBAM_034850).
2) Acetyl phosphate <=> Acetate. ATP + Acetate <=> ADP + Acetyl phosphate (R00315, EC 2.7.2.1). Catalysed by acetate kinase: RBAM_026400.

Further reactions
- L-Glutamate => 2-Oxoglutarate. L-Glutamate + NAD+ + H2O <=> 2-Oxoglutarate + Ammonia + NADH + H+ (R00243, EC 1.4.1.2). Catalysed by glutamate dehydrogenase: gudB (RBAM_021110), RBAM_034990.
- Taurine => 5-L-Glutamyl-taurine. (5-L-Glutamyl)-peptide + Taurine <=> Peptide + 5-L-Glutamyl-taurine (R01687, EC 2.3.2.2). Catalysed by gamma-glutamyltranspeptidase / glutathione hydrolase: ggt (RBAM_018540), ggt (RBAM_033270).
- Taurine + Pyruvate <=> Sulfoacetaldehyde + L-Alanine (R05652, EC 2.6.1.77). Catalysed by taurine-pyruvate aminotransferase: RBAM_009520.
- L-Alanine <=> Pyruvate. L-Alanine + NAD+ + H2O <=> Pyruvate + Ammonia + NADH + H+ (R00396, EC 1.4.1.1). Catalysed by alanine dehydrogenase: ald (RBAM_028980).

Modules complete in this genome
- Phosphate acetyltransferase-acetate kinase pathway, acetyl-CoA => acetate (M00579)
